ATP-driven transport in an organism or community that the file does not name
Subsystem of E_coli_HM605 (behzadk/ParaGEM), a genome-scale metabolic model of an organism or community that the file does not name. It holds 3 reactions and 13 genes.
The model file names no subsystems; reactions are grouped by the subsystem or pathway that their identifiers have in BiGG, VMH, KEGG or MetaCyc, so a group may be only a fragment of its pathway.

1. L-arginine transport via ABC system (ARGabc), EC 3.6.3.21
   ATP [cytosol] + H2O [cytosol] + L-Arginine [extracellular space] -> ADP [cytosol] + L-Arginine [cytosol] + H+ [cytosol] + Phosphate [cytosol]
   Genes: (EIL71280_1 and EIL71346_1 and EIL71347_1 and EIL71348_1) or (EIL76331_1 and EIL76333_1 and EIL76334_1 and EIL76335_1)

2. L-lysine transport via ABC system (LYSabc), EC 3.6.3.21
   ATP [cytosol] + H2O [cytosol] + L-Lysine [extracellular space] -> ADP [cytosol] + H+ [cytosol] + L-Lysine [cytosol] + Phosphate [cytosol]
   Genes: EIL71280_1 and EIL71346_1 and EIL71347_1 and EIL71348_1

3. L-threonine transport via ABC system (THRabc)
   ATP [cytosol] + H2O [cytosol] + L-Threonine [extracellular space] -> ADP [cytosol] + H+ [cytosol] + Phosphate [cytosol] + L-Threonine [cytosol]
   Genes: EIL79352_1 and EIL79356_1 and EIL79357_1 and EIL79358_1 and EIL79359_1

Genes: EIL71280_1, EIL71346_1, EIL71347_1, EIL71348_1, EIL76331_1, EIL76333_1, EIL76334_1, EIL76335_1, EIL79352_1, EIL79356_1, EIL79357_1, EIL79358_1, EIL79359_1